1327635.0 (lanl/friendlyNets): Valine, leucine and isoleucine biosynthesis
Organism: Sphingomonas psychrotolerans
12 reactions and 9 genes.
The model file names no subsystems; reactions are grouped by the subsystem or pathway that their identifiers have in BiGG, VMH, KEGG or MetaCyc, so a group may be only a fragment of its pathway.

reaction | equation | compartment | EC | gene rule | PMID
rxn00902_c0: acetyl-CoA:3-methyl-2-oxobutanoate C-acetyltransferase (thioester-hydrolysing, carboxymethyl-forming) | H2O + Acetyl-CoA + 3-Methyl-2-oxobutanoate → 2-Isopropylmalate + CoA + H+ | cytosol | 2.3.3.13, 4.1.3.12 | WP_100280553.1 | -
rxn02789_c0: 2-Isopropylmalate hydro-lyase | 2-Isopropylmalate ⇌ H2O + 2-Isopropylmaleate | cytosol | 4.2.1.33 | WP_100283925.1 or (WP_100283925.1 and WP_100283924.1) or WP_100283924.1 | -
rxn02811_c0: 3-Isopropylmalate hydro-lyase | 3-Isopropylmalate ⇌ 2-Isopropylmaleate + H2O | cytosol | 4.2.1.33 | WP_100283925.1 or (WP_100283925.1 and WP_100283924.1) or WP_100283924.1 | -
rxn03435_c0: (R)-2,3-Dihydroxy-3-methylpentanoate:NADP+ oxidoreductase (isomerizing) | 2,3-Dihydroxy-3-methylvalerate + NADP ⇌ (R)-3-Hydroxy-3-methyl-2-oxopentanoate + NADPH + H+ | cytosol | 1.1.1.86 | WP_100280562.1 | -
rxn03062_c0: 3-Isopropylmalate:NAD+ oxidoreductase | NAD + 3-Isopropylmalate ⇌ 2-isopropyl-3-oxosuccinate + NADH + H+ | cytosol | 1.1.1.85 | WP_100282139.1 | -
rxn01208_c0: 2-Oxo-4-methyl-3-carboxypentanoate decarboxylation | H+ + 2-isopropyl-3-oxosuccinate → CO2 + 4MOP | cytosol | - | - | -
rxn01573_c0: L-Isoleucine:NAD+ oxidoreductase(deaminating) | H2O + NAD + L-Isoleucine ⇌ NADH + NH3 + H+ + 3MOP | cytosol | 1.4.1.9 | WP_100280610.1 | -
rxn03437_c0: (R)-2,3-Dihydroxy-3-methylpentanoate hydro-lyase | 2,3-Dihydroxy-3-methylvalerate → H2O + 3MOP | cytosol | 4.2.1.9 | WP_100284193.1 | -
rxn00735_c0: (2R,3S)-3-methylmalate:NAD+ oxidoreductase | NADH + CO2 + 2-Oxobutyrate ⇌ D-erythro-3-Methylmalate + NAD | cytosol | 1.1.1.85 | WP_100282139.1 | -
rxn03068_c0: (R)-2,3-Dihydroxy-3-methylbutanoate:NADP+ oxidoreductase (isomerizing) | NADP + 2,3-Dihydroxy-isovalerate ⇌ 2-Oxo-3-hydroxyisovalerate + NADPH + H+ | cytosol | 1.1.1.86 | WP_100280562.1 | -
rxn08043_c0: pyruvate:2-oxobutanoate acetaldehydetransferase (decarboxylating) | Pyruvate + H+ + 2-Oxobutyrate → 2-Aceto-2-hydroxybutanoate + CO2 | cytosol | 2.2.1.6 | WP_100280564.1 or WP_100280563.1 | -
rxn03436_c0: (S)-2-Aceto-2-hydroxybutanoate:NADP+ oxidoreductase (isomerizing) | 2-Aceto-2-hydroxybutanoate → (R)-3-Hydroxy-3-methyl-2-oxopentanoate | cytosol | 1.1.1.86, 5.4.99.3 | - | -

Genes: WP_100280553.1, WP_100280562.1, WP_100283925.1, WP_100283924.1, WP_100282139.1, WP_100280610.1, WP_100284193.1, WP_100280564.1, WP_100280563.1